One subsystem of iCN718 strain model 470.3347, a genome-scale metabolic model of Acinetobacter baumannii strain 470.3347: 14 reactions and 27 genes.

1. Branched-chain-amino-acid transaminase
   (S)-3-Methyl-2-oxopentanoate + L-Glutamate <-> 2-Oxoglutarate + L-Isoleucine  (cytosol)
   Genes: ABAYE0577

2. ACCDH
   Butanoyl-CoA + FAD <-> 3-Methylbut-2-enoyl-CoA + FADH2  (cytosol)
   Genes: (ABAYE0476 or ABAYE2013) or ABAYE2288

3. HVE
   3-Hydroxyisovaleryl-CoA <-> 3-Methylbut-2-enoyl-CoA + H2O  (cytosol)

4. MCTC_1
   3-Methylbut-2-enoyl-CoA + ATP C10H12N5O13P3 + Bicarbonate -> 3-Methylglutaconyl-CoA + ADP C10H12N5O10P2 + Phosphate  (cytosol)
   Genes: ABAYE3079

5. HACDH
   H+ + (S)-Methylmalonate semialdehyde + NADH <-> S-3-hydroxyisobutyrate + NAD+  (cytosol)
   Genes: ABAYE1411 or ABAYE2460 or ABAYE3470

6. HIBUTD
   S-3-hydroxyisobutyrate + NAD+ -> H+ + Malonate semialdehyde + NADH  (cytosol)
   Genes: ABAYE3767

7. MADH
   (S)-Methylmalonate semialdehyde + NAD+ -> CO2 + Methylmalonate + NADH  (cytosol)
   Genes: ABAYE1028 or ABAYE1460 or ABAYE2333 or ABAYE2837

8. R02661
   FAD + Isobutyryl-CoA <-> 2-Methylprop-2-enoyl-CoA + FADH2  (cytosol)
   Genes: ABAYE0476 or ABAYE2013

9. 3-hydroxyacyl-CoA dehydratase (3-hydroxyisobutyryl-CoA) (mitochondria), EC 4.2.1.17
   2-Methylprop-2-enoyl-CoA + H2O -> (S)-3-Hydroxyisobutyryl-CoA  (cytosol)
   Genes: ABAYE0482 or ABAYE0915 or ABAYE2065 or ABAYE2290 or ABAYE2304 or ABAYE2311 or ABAYE2369 or ABAYE2370 or ABAYE2852 or ABAYE3186 or ABAYE3763 or ABAYE3764

10. 2-oxoisovalerate dehydrogenase (acylating; 3-methyl-2-oxopentanoate), EC 1.3.99.3
   2-Methylbutanoyl-CoA + FAD <-> Trans-2-Methylbut-2-enoyl-CoA + FADH2  (cytosol)
   Genes: ABAYE0476 or ABAYE2013

11. 2 Methylprop 2 enoyl CoA  2 Methylbut 2 enoyl CoA, EC 4.2.1.17
   Trans-2-Methylbut-2-enoyl-CoA + H2O -> (S)-3-Hydroxy-2-methylbutyryl-CoA  (cytosol)
   Genes: ABAYE0482 or ABAYE0915 or ABAYE2065 or ABAYE2290 or ABAYE2304 or ABAYE2311 or ABAYE2369 or ABAYE2370 or ABAYE2852 or ABAYE3186 or ABAYE3763 or ABAYE3764

12. 3 hydroxyacyl CoA dehydrogenase  2 Methylacetoacetyl CoA, EC 1.1.1.178, 1.1.1.35
   (S)-3-Hydroxy-2-methylbutyryl-CoA + NAD+ <-> 2-Methyl-3-acetoacetyl-CoA + H+ + NADH  (cytosol)
   Genes: ABAYE1411 or ABAYE2460 or ABAYE3470

13. 2-Methylacetyl-CoA thiolase, EC 2.3.1.16, 2.3.1.9
   2-Methyl-3-acetoacetyl-CoA + CoA -> Acetyl-CoA + Propanoyl-CoA  (cytosol)
   Genes: ABAYE3471

14. OOAP
   L-Alanine + (S)-Methylmalonate semialdehyde <-> L-3-Aminoisobutanoate + Pyruvate  (cytosol)
   Genes: ABAYE1295

Subsystem: Valine, leucine and isoleucine degradation